Benzoate degradation in [Bacteroides] sp. CAG:144 (metagenomic species pangenome msp_0412)
Subsystem of Gut microbiome atlas model msp_0412, a genome-scale metabolic model of [Bacteroides] sp. CAG:144 (metagenomic species pangenome msp_0412). It holds 3 reactions.
The model file names no subsystems; reactions are grouped by the subsystem or pathway that their identifiers have in BiGG, VMH, KEGG or MetaCyc, so a group may be only a fragment of its pathway.

1. (S)-3-Hydroxybutanoyl-CoA:NADP+ oxidoreductase, EC 1.1.1.157
   NADPH + H+ + Acetoacetyl-CoA → NADP + (S)-3-Hydroxybutyryl-CoA  (cytosol)

2. 4-Carboxymuconolactone carboxy-lyase, EC 4.1.1.44
   H+ + 4-Carboxymuconolactone ⇌ CO2 + 3-oxoadipate-enol-lactone  (cytosol)

3. rxn03864, EC 1.1.1.-
   NADH + H+ + 2-Oxocyclohexane-1-carbonyl-CoA → NAD + 2-Hydroxycyclohexane-1-carboxyl-CoA  (cytosol)